Metabolic pathways - Novosphingobium sp. EMRT-2 (part 4 of 8)
KEGG pathway nor01100
Organism: Novosphingobium sp. EMRT-2 (Prokaryotes > Bacteria > Alphaproteobacteria > Novosphingobium)
Derived from the reference map by orthology, which does not show that the pathway is active here.

Heme biosynthesis, plants and bacteria, glutamate => heme (module M00121, partly present)
8. Coproporphyrinogen III <=> Protoporphyrinogen IX. Coproporphyrinogen III + Oxygen <=> Protoporphyrinogen IX + 2 CO2 + 2 H2O (R03220, EC 1.3.3.3). Catalysed by coproporphyrinogen III oxidase: hemF (FA702_16610). Alternatively: Coproporphyrinogen III + 2 S-Adenosyl-L-methionine <=> Protoporphyrinogen IX + 2 CO2 + 2 L-Methionine + 2 5'-Deoxyadenosine (R06895, EC 1.3.98.3). Catalysed by oxygen-independent coproporphyrinogen III oxidase: hemN (FA702_16545).
9. Protoporphyrinogen IX <=> Protoporphyrin. Protoporphyrinogen IX + 3 Acceptor <=> Protoporphyrin + 3 Reduced acceptor (R12605, EC 1.3.99.-). Catalysed by protoporphyrinogen IX oxidase: FA702_11355.
10. Protoporphyrin <=> Heme. Protoporphyrin + Fe2+ <=> Heme + 2 H+ (R00310, EC 4.98.1.1). Catalysed by protoporphyrin/coproporphyrin ferrochelatase: FA702_14095.

Riboflavin biosynthesis, plants and bacteria, GTP => riboflavin/FMN/FAD (module M00125, partly present)
1. GTP <=> 2,5-Diamino-6-(5-phospho-D-ribosylamino)pyrimidin-4(3H)-one. GTP + 4 H2O <=> Formate + 2,5-Diamino-6-(5-phospho-D-ribosylamino)pyrimidin-4(3H)-one + 2 Orthophosphate (R00425, EC 3.5.4.25). Catalysed by GTP cyclohydrolase II: ribA (FA702_08630); 3,4-dihydroxy 2-butanone 4-phosphate synthase / GTP cyclohydrolase II: ribB (FA702_04025), ribB (FA702_21130).
2. 2,5-Diamino-6-(5-phospho-D-ribosylamino)pyrimidin-4(3H)-one <=> 5-Amino-6-(5'-phosphoribosylamino)uracil. 2,5-Diamino-6-(5-phospho-D-ribosylamino)pyrimidin-4(3H)-one + H2O <=> 5-Amino-6-(5'-phosphoribosylamino)uracil + Ammonia (R03459, EC 3.5.4.26). Catalysed by diaminohydroxyphosphoribosylaminopyrimidine deaminase / 5-amino-6-(5-phosphoribosylamino)uracil reductase: ribD (FA702_07840).
3. 5-Amino-6-(5'-phosphoribosylamino)uracil <=> 5-Amino-6-(5'-phospho-D-ribitylamino)uracil. 5-Amino-6-(5'-phospho-D-ribitylamino)uracil + NADP+ <=> 5-Amino-6-(5'-phosphoribosylamino)uracil + NADPH + H+ (R03458, EC 1.1.1.193). Catalysed by diaminohydroxyphosphoribosylaminopyrimidine deaminase / 5-amino-6-(5-phosphoribosylamino)uracil reductase: ribD.
4. 5-Amino-6-(5'-phospho-D-ribitylamino)uracil <=> 5-Amino-6-(1-D-ribitylamino)uracil. Reaction R07280. No gene is listed for this step.
5. New starting compound: D-Ribulose 5-phosphate <=> L-3,4-Dihydroxybutan-2-one 4-phosphate. D-Ribulose 5-phosphate <=> L-3,4-Dihydroxybutan-2-one 4-phosphate + Formate (R07281, EC 4.1.99.12). Catalysed by 3,4-dihydroxy 2-butanone 4-phosphate synthase / GTP cyclohydrolase II: ribB.
6. 5-Amino-6-(1-D-ribitylamino)uracil + L-3,4-Dihydroxybutan-2-one 4-phosphate <=> 6,7-Dimethyl-8-(D-ribityl)lumazine. 5-Amino-6-(1-D-ribitylamino)uracil + L-3,4-Dihydroxybutan-2-one 4-phosphate <=> 6,7-Dimethyl-8-(D-ribityl)lumazine + 2 H2O + Orthophosphate (R04457, EC 2.5.1.78). Catalysed by 6,7-dimethyl-8-ribityllumazine synthase: FA702_04030.
7. 6,7-Dimethyl-8-(D-ribityl)lumazine <=> Riboflavin. 2 6,7-Dimethyl-8-(D-ribityl)lumazine <=> Riboflavin + 5-Amino-6-(1-D-ribitylamino)uracil (R00066, EC 2.5.1.9). Catalysed by riboflavin synthase: FA702_07845.
8. Riboflavin <=> FMN. ATP + Riboflavin <=> ADP + FMN (R00549, EC 2.7.1.26). Catalysed by riboflavin kinase / FMN adenylyltransferase: FA702_12230.
9. FMN <=> FAD. ATP + FMN <=> Diphosphate + FAD (R00161, EC 2.7.7.2). Catalysed by riboflavin kinase / FMN adenylyltransferase: FA702_12230.

Leucine degradation, leucine => acetoacetate + acetyl-CoA (module M00036, partly present)
1. L-Leucine <=> 4-Methyl-2-oxopentanoate. L-Leucine + 2-Oxoglutarate <=> 4-Methyl-2-oxopentanoate + L-Glutamate (R01090, EC 2.6.1.42). Catalysed by branched-chain amino acid aminotransferase: FA702_14235.
2. 4-Methyl-2-oxopentanoate + Enzyme N6-(lipoyl)lysine => [Dihydrolipoyllysine-residue (2-methylpropanoyl)transferase] S-(3-methylbutanoyl)dihydrolipoyllysine. 4-Methyl-2-oxopentanoate + Thiamin diphosphate <=> 3-Methyl-1-hydroxybutyl-ThPP + CO2 (R07601, EC 1.2.4.4). Catalysed by 2-oxoisovalerate dehydrogenase E1 component subunit alpha: FA702_01885; 2-oxoisovalerate dehydrogenase E1 component subunit beta: FA702_01880; 2-oxoisovalerate dehydrogenase E1 component: FA702_17600. Then: 3-Methyl-1-hydroxybutyl-ThPP + Enzyme N6-(lipoyl)lysine <=> [Dihydrolipoyllysine-residue (2-methylpropanoyl)transferase] S-(3-methylbutanoyl)dihydrolipoyllysine + Thiamin diphosphate (R07602, EC 1.2.4.4). Catalysed by 2-oxoisovalerate dehydrogenase E1 component subunit alpha: FA702_01885; 2-oxoisovalerate dehydrogenase E1 component subunit beta: FA702_01880; 2-oxoisovalerate dehydrogenase E1 component: FA702_17600.
3. [Dihydrolipoyllysine-residue (2-methylpropanoyl)transferase] S-(3-methylbutanoyl)dihydrolipoyllysine <=> 3-Methylbutanoyl-CoA + Enzyme N6-(dihydrolipoyl)lysine. 3-Methylbutanoyl-CoA + Enzyme N6-(dihydrolipoyl)lysine <=> CoA + [Dihydrolipoyllysine-residue (2-methylpropanoyl)transferase] S-(3-methylbutanoyl)dihydrolipoyllysine (R04097, EC 2.3.1.168). Catalysed by 2-oxoisovalerate dehydrogenase E2 component (dihydrolipoyl transacylase): FA702_01875.
4. Enzyme N6-(dihydrolipoyl)lysine <=> Enzyme N6-(lipoyl)lysine. Reaction R07618 (lpdA), as in step 6 of module M00009.
5. From the product of step 3: 3-Methylbutanoyl-CoA <=> 3-Methylcrotonyl-CoA. 3-Methylbutanoyl-CoA + FAD <=> 3-Methylcrotonyl-CoA + FADH2 (R04095, EC 1.3.8.4, 1.3.8.7). Catalysed by acyl-CoA dehydrogenase: FA702_04200, FA702_09080, FA702_10915, FA702_12040, FA702_16460, FA702_21000, FA702_21015; isovaleryl-CoA dehydrogenase: FA702_13520.
6. 3-Methylcrotonyl-CoA <=> 3-Methylglutaconyl-CoA. ATP + 3-Methylcrotonyl-CoA + HCO3- <=> ADP + Orthophosphate + 3-Methylglutaconyl-CoA (R04138, EC 6.4.1.4). Catalysed by 3-methylcrotonyl-CoA carboxylase alpha subunit: FA702_13535; 3-methylcrotonyl-CoA carboxylase beta subunit: FA702_13530.
7. 3-Methylglutaconyl-CoA <=> (S)-3-Hydroxy-3-methylglutaryl-CoA. Reaction R02085. No gene is listed for this step.
8. (S)-3-Hydroxy-3-methylglutaryl-CoA <=> Acetoacetate. (S)-3-Hydroxy-3-methylglutaryl-CoA <=> Acetyl-CoA + Acetoacetate (R01360, EC 4.1.3.4). Catalysed by hydroxymethylglutaryl-CoA lyase: FA702_15645.

C5 isoprenoid biosynthesis, non-mevalonate pathway (module M00096, partly present)
1. D-Glyceraldehyde 3-phosphate + Pyruvate <=> 1-Deoxy-D-xylulose 5-phosphate. Pyruvate + D-Glyceraldehyde 3-phosphate <=> 1-Deoxy-D-xylulose 5-phosphate + CO2 (R05636, EC 2.2.1.7). Catalysed by 1-deoxy-D-xylulose-5-phosphate synthase: FA702_04995, FA702_10800.
2. 1-Deoxy-D-xylulose 5-phosphate <=> 2-C-Methyl-D-erythritol 4-phosphate. 2-C-Methyl-D-erythritol 4-phosphate + NADP+ <=> 1-Deoxy-D-xylulose 5-phosphate + NADPH + H+ (R05688, EC 1.1.1.267). Catalysed by 1-deoxy-D-xylulose-5-phosphate reductoisomerase: FA702_00195.
3. 2-C-Methyl-D-erythritol 4-phosphate <=> 4-(Cytidine 5'-diphospho)-2-C-methyl-D-erythritol. 2-C-Methyl-D-erythritol 4-phosphate + CTP <=> 4-(Cytidine 5'-diphospho)-2-C-methyl-D-erythritol + Diphosphate (R05633, EC 2.7.7.60). Catalysed by 2-C-methyl-D-erythritol 4-phosphate cytidylyltransferase / 2-C-methyl-D-erythritol 2,4-cyclodiphosphate synthase: FA702_02165.
4. 4-(Cytidine 5'-diphospho)-2-C-methyl-D-erythritol <=> 2-Phospho-4-(cytidine 5'-diphospho)-2-C-methyl-D-erythritol. 4-(Cytidine 5'-diphospho)-2-C-methyl-D-erythritol + ATP <=> 2-Phospho-4-(cytidine 5'-diphospho)-2-C-methyl-D-erythritol + ADP (R05634, EC 2.7.1.148). Catalysed by 4-diphosphocytidyl-2-C-methyl-D-erythritol kinase: FA702_03550.
5. 2-Phospho-4-(cytidine 5'-diphospho)-2-C-methyl-D-erythritol <=> 2-C-Methyl-D-erythritol 2,4-cyclodiphosphate. 2-Phospho-4-(cytidine 5'-diphospho)-2-C-methyl-D-erythritol <=> 2-C-Methyl-D-erythritol 2,4-cyclodiphosphate + CMP (R05637, EC 4.6.1.12). Catalysed by 2-C-methyl-D-erythritol 4-phosphate cytidylyltransferase / 2-C-methyl-D-erythritol 2,4-cyclodiphosphate synthase: FA702_02165.
6. 2-C-Methyl-D-erythritol 2,4-cyclodiphosphate <=> 1-Hydroxy-2-methyl-2-butenyl 4-diphosphate. 2-C-Methyl-D-erythritol 2,4-cyclodiphosphate + 2 Reduced ferredoxin <=> 1-Hydroxy-2-methyl-2-butenyl 4-diphosphate + H2O + 2 Oxidized ferredoxin (R08689, EC 1.17.7.1). Catalysed by (E)-4-hydroxy-3-methylbut-2-enyl-diphosphate synthase: ispG (FA702_13080). Alternatively: 1-Hydroxy-2-methyl-2-butenyl 4-diphosphate + H2O + Oxidized flavodoxin <=> 2-C-Methyl-D-erythritol 2,4-cyclodiphosphate + Reduced flavodoxin (R10859, EC 1.17.7.3). Catalysed by (E)-4-hydroxy-3-methylbut-2-enyl-diphosphate synthase: ispG.
7. 1-Hydroxy-2-methyl-2-butenyl 4-diphosphate <=> Isopentenyl diphosphate. 1-Hydroxy-2-methyl-2-butenyl 4-diphosphate + 2 Reduced ferredoxin + 2 H+ <=> Isopentenyl diphosphate + 2 Oxidized ferredoxin + H2O (R05884, EC 1.17.7.4). Catalysed by 4-hydroxy-3-methylbut-2-en-1-yl diphosphate reductase: ispH (FA702_05020), ispH (FA702_07010).
8. Isopentenyl diphosphate <=> Dimethylallyl diphosphate. Reaction R01123. No gene is listed for this step.

Pimeloyl-ACP biosynthesis, BioC-BioH pathway, malonyl-ACP => pimeloyl-ACP (module M00572, partly present)
1. Malonyl-[acyl-carrier protein] <=> Malonyl-[acp] methyl ester. Reaction R09543. No gene is listed for this step.
2. Malonyl-[acp] methyl ester <=> 3-Ketoglutaryl-[acp] methyl ester. Malonyl-[acp] methyl ester + Malonyl-[acyl-carrier protein] <=> 3-Ketoglutaryl-[acp] methyl ester + CO2 + Acyl-carrier protein (R10115, EC 2.3.1.179). Catalysed by 3-oxoacyl-[acyl-carrier-protein] synthase II: fabF.
3. 3-Ketoglutaryl-[acp] methyl ester <=> 3-Hydroxyglutaryl-[acp] methyl ester. 3-Ketoglutaryl-[acp] methyl ester + NADPH + H+ <=> 3-Hydroxyglutaryl-[acp] methyl ester + NADP+ (R10116, EC 1.1.1.100). Catalysed by 3-oxoacyl-[acyl-carrier protein] reductase: fabG, FA702_03740, FA702_04205, FA702_19505.
4. 3-Hydroxyglutaryl-[acp] methyl ester <=> Enoylglutaryl-[acp] methyl ester. 3-Hydroxyglutaryl-[acp] methyl ester <=> Enoylglutaryl-[acp] methyl ester + H2O (R10117, EC 4.2.1.59). Catalysed by 3-hydroxyacyl-[acyl-carrier-protein] dehydratase: fabZ.
5. Enoylglutaryl-[acp] methyl ester <=> Glutaryl-[acp] methyl ester. Enoylglutaryl-[acp] methyl ester + NADPH + H+ <=> Glutaryl-[acp] methyl ester + NADP+ (R10118, EC 1.3.1.10). Catalysed by enoyl-[acyl-carrier protein] reductase I: fabI.
6. Glutaryl-[acp] methyl ester <=> 3-Ketopimeloyl-[acp] methyl ester. Glutaryl-[acp] methyl ester + Malonyl-[acyl-carrier protein] <=> 3-Ketopimeloyl-[acp] methyl ester + CO2 + Acyl-carrier protein (R10119, EC 2.3.1.179). Catalysed by 3-oxoacyl-[acyl-carrier-protein] synthase II: fabF.
7. 3-Ketopimeloyl-[acp] methyl ester <=> 3-Hydroxypimeloyl-[acp] methyl ester. 3-Ketopimeloyl-[acp] methyl ester + NADPH + H+ <=> 3-Hydroxypimeloyl-[acp] methyl ester + NADP+ (R10120, EC 1.1.1.100). Catalysed by 3-oxoacyl-[acyl-carrier protein] reductase: fabG, FA702_03740, FA702_04205, FA702_19505.
8. 3-Hydroxypimeloyl-[acp] methyl ester <=> Enoylpimeloyl-[acp] methyl ester. 3-Hydroxypimeloyl-[acp] methyl ester <=> Enoylpimeloyl-[acp] methyl ester + H2O (R10121, EC 4.2.1.59). Catalysed by 3-hydroxyacyl-[acyl-carrier-protein] dehydratase: fabZ.
9. Enoylpimeloyl-[acp] methyl ester <=> Pimeloyl-[acyl-carrier protein] methyl ester. Enoylpimeloyl-[acp] methyl ester + NADPH + H+ <=> Pimeloyl-[acyl-carrier protein] methyl ester + NADP+ (R10122, EC 1.3.1.10). Catalysed by enoyl-[acyl-carrier protein] reductase I: fabI.
10. Pimeloyl-[acyl-carrier protein] methyl ester <=> Pimeloyl-[acyl-carrier protein]. Reaction R09725. No gene is listed for this step.

Ethylmalonyl pathway (module M00373, partly present)
1. Acetyl-CoA <=> Acetoacetyl-CoA. Reaction R00238 (FA702_04180, FA702_05230, FA702_05420, FA702_07100, FA702_07960, FA702_08020, FA702_12985, FA702_19890, FA702_21135), as in step 28 of module M00087.
2. Acetoacetyl-CoA <=> (R)-3-Hydroxybutanoyl-CoA. (R)-3-Hydroxybutanoyl-CoA + NADP+ <=> Acetoacetyl-CoA + NADPH + H+ (R01977, EC 1.1.1.36). Catalysed by acetoacetyl-CoA reductase: phbB (FA702_08385).
3. (R)-3-Hydroxybutanoyl-CoA <=> Crotonoyl-CoA. Reaction R03027. No gene is listed for this step.
4. Crotonoyl-CoA <=> (2S)-Ethylmalonyl-CoA. Reaction R09291. No gene is listed for this step.
5. (2S)-Ethylmalonyl-CoA <=> (2R)-Ethylmalonyl-CoA (R09979, EC 5.1.99.1). Catalysed by methylmalonyl-CoA/ethylmalonyl-CoA epimerase: mce.
6. (2R)-Ethylmalonyl-CoA <=> (2S)-Methylsuccinyl-CoA. Reaction R09292. No gene is listed for this step.
7. (2S)-Methylsuccinyl-CoA <=> 2-Methylfumaryl-CoA. (2S)-Methylsuccinyl-CoA + Electron-transferring flavoprotein <=> 2-Methylfumaryl-CoA + Reduced electron-transferring flavoprotein (R09293, EC 1.3.8.12). Catalysed by (2S)-methylsuccinyl-CoA dehydrogenase: FA702_12980.
8. 2-Methylfumaryl-CoA <=> L-erythro-3-Methylmalyl-CoA. Reaction R05076. No gene is listed for this step.
9. L-erythro-3-Methylmalyl-CoA <=> Propanoyl-CoA + Glyoxylate. Reaction R00934. No gene is listed for this step.
10. Glyoxylate <=> L-Malyl-CoA. Reaction R00473. No gene is listed for this step.
11. L-Malyl-CoA <=> (S)-Malate. Reaction R10612. No gene is listed for this step.
12. From the product of step 9: Propanoyl-CoA <=> (S)-Methylmalonyl-CoA. Reaction R01859 (FA702_07940, FA702_07965), as in step 1 of module M00741.
13. (S)-Methylmalonyl-CoA <=> (R)-Methylmalonyl-CoA. Reaction R02765 (mce), as in step 2 of module M00741.
14. (R)-Methylmalonyl-CoA <=> Succinyl-CoA. Reaction R00833 (scpA), as in step 3 of module M00741.

PreQ1 biosynthesis, GTP => 7-Aminomethyl-7-deazaguanine (module M00988, partly present)
1. GTP <=> Formamidopyrimidine nucleoside triphosphate. Reaction R00428 (folE), as in step 1 of module M00126.
2. Formamidopyrimidine nucleoside triphosphate <=> 2,5-Diaminopyrimidine nucleoside triphosphate. Reaction R05046 (folE), as in step 2 of module M00126.
3. 2,5-Diaminopyrimidine nucleoside triphosphate <=> 2,5-Diamino-6-(5'-triphosphoryl-3',4'-trihydroxy-2'-oxopentyl)-amino-4-oxopyrimidine. Reaction R05048 (folE), as in step 3 of module M00126.
4. 2,5-Diamino-6-(5'-triphosphoryl-3',4'-trihydroxy-2'-oxopentyl)-amino-4-oxopyrimidine <=> 7,8-Dihydroneopterin 3'-triphosphate. Reaction R04639 (folE), as in step 4 of module M00126.
5. 7,8-Dihydroneopterin 3'-triphosphate <=> 6-Carboxy-5,6,7,8-tetrahydropterin. Reaction R09959. No gene is listed for this step.
6. 6-Carboxy-5,6,7,8-tetrahydropterin <=> 7-Carboxy-7-carbaguanine. 6-Carboxy-5,6,7,8-tetrahydropterin <=> 7-Carboxy-7-carbaguanine + Ammonia (R10002, EC 4.3.99.3). Catalysed by 7-carboxy-7-deazaguanine synthase: FA702_07790.
7. 7-Carboxy-7-carbaguanine <=> 7-Cyano-7-carbaguanine. 2 ATP + Ammonia + 7-Carboxy-7-carbaguanine <=> 2 AMP + 2 Diphosphate + 7-Cyano-7-carbaguanine (R09978, EC 6.3.4.20). Catalysed by 7-cyano-7-deazaguanine synthase: queC (FA702_08305).
8. 7-Cyano-7-carbaguanine <=> 7-Aminomethyl-7-carbaguanine. 7-Aminomethyl-7-carbaguanine + 2 NADP+ <=> 7-Cyano-7-carbaguanine + 2 NADPH + 2 H+ (R07605, EC 1.7.1.13). Catalysed by 7-cyano-7-deazaguanine reductase: queF (FA702_08870).

De novo pyrimidine biosynthesis, glutamine (+ PRPP) => UMP (module M00051, partly present)
1. L-Glutamine <=> Carbamoyl phosphate. 2 ATP + L-Glutamine + HCO3- + H2O <=> 2 ADP + Orthophosphate + L-Glutamate + Carbamoyl phosphate (R00575, EC 6.3.5.5). Catalysed by carbamoyl-phosphate synthase large subunit: carB (FA702_04085); carbamoyl-phosphate synthase small subunit: carA (FA702_04095).
2. Carbamoyl phosphate <=> N-Carbamoyl-L-aspartate. Carbamoyl phosphate + L-Aspartate <=> Orthophosphate + N-Carbamoyl-L-aspartate (R01397, EC 2.1.3.2). Catalysed by aspartate carbamoyltransferase catalytic subunit: FA702_06010.
3. N-Carbamoyl-L-aspartate <=> (S)-Dihydroorotate. (S)-Dihydroorotate + H2O <=> N-Carbamoyl-L-aspartate (R01993, EC 3.5.2.3). Catalysed by dihydroorotase: FA702_06015, FA702_14630.
4. (S)-Dihydroorotate <=> Orotate. (S)-Dihydroorotate + Quinone <=> Orotate + Hydroquinone (R01868, EC 1.3.5.2). Catalysed by dihydroorotate dehydrogenase: FA702_11045.
5. Orotate + 5-Phospho-alpha-D-ribose 1-diphosphate <=> Orotidine 5'-phosphate. Orotidine 5'-phosphate + Diphosphate <=> Orotate + 5-Phospho-alpha-D-ribose 1-diphosphate (R01870, EC 2.4.2.10). Catalysed by orotate phosphoribosyltransferase: FA702_14485.
6. Orotidine 5'-phosphate <=> UMP. Orotidine 5'-phosphate <=> UMP + CO2 (R00965, EC 4.1.1.23). Catalysed by orotidine-5'-phosphate decarboxylase: pyrF (FA702_00770).

Ubiquinone biosynthesis, prokaryotes, chorismate (+ polyprenyl-PP) => ubiquinol (module M00117, partly present)
1. Chorismate <=> 4-Hydroxybenzoate. Reaction R01302. No gene is listed for this step.
2. 4-Hydroxybenzoate + all-trans-Polyprenyl diphosphate <=> 4-Hydroxy-3-polyprenylbenzoate. all-trans-Polyprenyl diphosphate + 4-Hydroxybenzoate <=> 4-Hydroxy-3-polyprenylbenzoate + Diphosphate (R05000, EC 2.5.1.39). Catalysed by 4-hydroxybenzoate polyprenyltransferase: FA702_14700.
3. 4-Hydroxy-3-polyprenylbenzoate <=> 2-Polyprenylphenol. Reaction R04985. No gene is listed for this step.
4. 2-Polyprenylphenol <=> 2-Polyprenyl-6-hydroxyphenol. Reaction R08768. No gene is listed for this step.
5. 2-Polyprenyl-6-hydroxyphenol <=> 2-Polyprenyl-6-methoxyphenol. 2-Polyprenyl-6-hydroxyphenol + S-Adenosyl-L-methionine <=> 2-Polyprenyl-6-methoxyphenol + S-Adenosyl-L-homocysteine (R08769, EC 2.1.1.222). Catalysed by 2-polyprenyl-6-hydroxyphenyl methylase / 3-demethylubiquinone-9 3-methyltransferase: ubiG (FA702_09365).
6. 2-Polyprenyl-6-methoxyphenol <=> 2-Methoxy-6-all-trans-polyprenyl-1,4-benzoquinol. 2-Polyprenyl-6-methoxyphenol + Oxygen <=> 2-Methoxy-6-all-trans-polyprenyl-1,4-benzoquinol + H2O (R12658, EC 1.14.13.-). Catalysed by 2-octaprenyl-6-methoxyphenol hydroxylase: FA702_16315.
7. 2-Methoxy-6-all-trans-polyprenyl-1,4-benzoquinol <=> 5-Methoxy-2-methyl-3-(all-trans-polyprenyl)benzene-1,4-diol. S-Adenosyl-L-methionine + 2-Methoxy-6-all-trans-polyprenyl-1,4-benzoquinol <=> S-Adenosyl-L-homocysteine + 5-Methoxy-2-methyl-3-(all-trans-polyprenyl)benzene-1,4-diol (R09737, EC 2.1.1.201). Catalysed by demethylmenaquinone methyltransferase / 2-methoxy-6-polyprenyl-1,4-benzoquinol methylase: FA702_09325.
8. 5-Methoxy-2-methyl-3-(all-trans-polyprenyl)benzene-1,4-diol <=> 3-Demethylubiquinol. 5-Methoxy-2-methyl-3-(all-trans-polyprenyl)benzene-1,4-diol + Reduced acceptor + Oxygen <=> 3-Demethylubiquinol + Acceptor + H2O (R12067, EC 1.14.99.60). Catalysed by 3-demethoxyubiquinol 3-hydroxylase: FA702_11855.
9. 3-Demethylubiquinol <=> Ubiquinol. S-Adenosyl-L-methionine + 3-Demethylubiquinol <=> S-Adenosyl-L-homocysteine + Ubiquinol (R12657, EC 2.1.1.64). Catalysed by 2-polyprenyl-6-hydroxyphenyl methylase / 3-demethylubiquinone-9 3-methyltransferase: ubiG.

Xylene degradation, xylene => methylbenzoate (module M00537, partly present)
1. p-Xylene <=> 4-Methylbenzyl alcohol. Reaction R05288. No gene is listed for this step.
2. 4-Methylbenzyl alcohol <=> p-Tolualdehyde. 4-Methylbenzyl alcohol + NAD+ <=> p-Tolualdehyde + NADH + H+ (R05282, EC 1.1.1.90). Catalysed by aryl-alcohol dehydrogenase: FA702_00950, FA702_04190.
3. p-Tolualdehyde <=> Toluate. p-Tolualdehyde + NADP+ + H2O <=> Toluate + NADPH + H+ (R05289, EC 1.2.1.28). Catalysed by benzaldehyde dehydrogenase (NAD): FA702_13685.
4. New starting compound: o-Xylene <=> 2-Methylbenzyl alcohol. Reaction R05442. No gene is listed for this step.
5. 2-Methylbenzyl alcohol <=> 2-Methylbenzaldehyde. 2-Methylbenzyl alcohol + NAD+ <=> 2-Methylbenzaldehyde + NADH + H+ (R05348, EC 1.1.1.90). Catalysed by aryl-alcohol dehydrogenase: FA702_00950, FA702_04190.
6. 2-Methylbenzaldehyde <=> o-Toluate. 2-Methylbenzaldehyde + NADP+ + H2O <=> o-Toluate + NADPH + H+ (R05663, EC 1.2.1.28). Catalysed by benzaldehyde dehydrogenase (NAD): FA702_13685.
7. New starting compound: m-Xylene <=> 3-Methylbenzyl alcohol. Reaction R05443. No gene is listed for this step.
8. 3-Methylbenzyl alcohol <=> 3-Methylbenzaldehyde. 3-Methylbenzyl alcohol + NAD+ <=> 3-Methylbenzaldehyde + NADH + H+ (R05347, EC 1.1.1.90). Catalysed by aryl-alcohol dehydrogenase: FA702_00950, FA702_04190.
9. 3-Methylbenzaldehyde <=> m-Methylbenzoate. 3-Methylbenzaldehyde + NADP+ + H2O <=> m-Methylbenzoate + NADPH + H+ (R05664, EC 1.2.1.28). Catalysed by benzaldehyde dehydrogenase (NAD): FA702_13685.

Thiamine biosynthesis, prokaryotes, AIR (+ DXP/tyrosine) => TMP/TPP (module M00127, partly present)
1. Sulfur-carrier protein <=> Adenylyl-[sulfur-carrier protein]. Reaction R07459. No gene is listed for this step.
2. Adenylyl-[sulfur-carrier protein] <=> Thiocarboxy-[sulfur-carrier protein]. Reaction R07461. No gene is listed for this step.
3. New starting compound: L-Tyrosine <=> Iminoglycine. Reaction R10246. No gene is listed for this step.
4. 1-Deoxy-D-xylulose 5-phosphate + Iminoglycine + Thiocarboxy-[sulfur-carrier protein] <=> 2-[(2R,5Z)-2-Carboxy-4-methylthiazol-5(2H)-ylidene]ethyl phosphate. 1-Deoxy-D-xylulose 5-phosphate + Iminoglycine + Thiocarboxy-[sulfur-carrier protein] <=> 2-[(2R,5Z)-2-Carboxy-4-methylthiazol-5(2H)-ylidene]ethyl phosphate + Sulfur-carrier protein + 2 H2O (R10247, EC 2.8.1.10). Catalysed by thiazole synthase: thiS (FA702_09990).
5. 2-[(2R,5Z)-2-Carboxy-4-methylthiazol-5(2H)-ylidene]ethyl phosphate <=> 2-(2-Carboxy-4-methylthiazol-5-yl)ethyl phosphate. Reaction R09977. No gene is listed for this step.
6. New starting compound: Aminoimidazole ribotide <=> 4-Amino-2-methyl-5-(phosphooxymethyl)pyrimidine. Aminoimidazole ribotide + S-Adenosyl-L-methionine <=> 4-Amino-2-methyl-5-(phosphooxymethyl)pyrimidine + 5'-Deoxyadenosine + L-Methionine + Formate + CO (R03472, EC 4.1.99.17). Catalysed by phosphomethylpyrimidine synthase: thiC (FA702_16885).
7. 4-Amino-2-methyl-5-(phosphooxymethyl)pyrimidine <=> 4-Amino-5-hydroxymethyl-2-methylpyrimidine diphosphate. ATP + 4-Amino-2-methyl-5-(phosphooxymethyl)pyrimidine <=> ADP + 4-Amino-5-hydroxymethyl-2-methylpyrimidine diphosphate (R04509, EC 2.7.4.7). Catalysed by hydroxymethylpyrimidine/phosphomethylpyrimidine kinase: thiD (FA702_11715).
8. 4-Amino-5-hydroxymethyl-2-methylpyrimidine diphosphate + 2-(2-Carboxy-4-methylthiazol-5-yl)ethyl phosphate <=> Thiamin monophosphate. 4-Amino-5-hydroxymethyl-2-methylpyrimidine diphosphate + 2-(2-Carboxy-4-methylthiazol-5-yl)ethyl phosphate <=> Thiamin monophosphate + Diphosphate + CO2 (R10712, EC 2.5.1.3). Catalysed by thiamine-phosphate pyrophosphorylase: FA702_01940, FA702_12860.
9. Thiamin monophosphate <=> Thiamin diphosphate. ATP + Thiamin monophosphate <=> ADP + Thiamin diphosphate (R00617, EC 2.7.4.16). Catalysed by thiamine-monophosphate kinase: thiL (FA702_07105).

Pyridoxal phosphate biosynthesis, erythrose-4P => pyridoxal-P (module M00124, partly present)
1. D-Erythrose 4-phosphate <=> 4-Phospho-D-erythronate. Reaction R01825. No gene is listed for this step.
2. 4-Phospho-D-erythronate <=> 2-Oxo-3-hydroxy-4-phosphobutanoate. Reaction R04210. No gene is listed for this step.
3. 2-Oxo-3-hydroxy-4-phosphobutanoate <=> O-Phospho-4-hydroxy-L-threonine. O-Phospho-4-hydroxy-L-threonine + 2-Oxoglutarate <=> 2-Oxo-3-hydroxy-4-phosphobutanoate + L-Glutamate (R05085, EC 2.6.1.52). Catalysed by phosphoserine aminotransferase: FA702_14350.
4. O-Phospho-4-hydroxy-L-threonine <=> 2-Amino-3-oxo-4-phosphonooxybutyrate. O-Phospho-4-hydroxy-L-threonine + NAD+ <=> 2-Amino-3-oxo-4-phosphonooxybutyrate + NADH + H+ (R05681, EC 1.1.1.262). Catalysed by 4-hydroxythreonine-4-phosphate dehydrogenase: pdxA (FA702_14150).
5. 2-Amino-3-oxo-4-phosphonooxybutyrate <=> 3-Amino-2-oxopropyl phosphate. 2-Amino-3-oxo-4-phosphonooxybutyrate <=> 3-Amino-2-oxopropyl phosphate + CO2 (R07406, EC 1.1.1.262). Catalysed by 4-hydroxythreonine-4-phosphate dehydrogenase: pdxA.
6. 3-Amino-2-oxopropyl phosphate <=> Pyridoxine phosphate. 3-Amino-2-oxopropyl phosphate + 1-Deoxy-D-xylulose 5-phosphate <=> Pyridoxine phosphate + Orthophosphate + 2 H2O (R05838, EC 2.6.99.2). Catalysed by pyridoxine 5-phosphate synthase: FA702_14480.
7. Pyridoxine phosphate <=> Pyridoxal phosphate. Pyridoxine phosphate + Oxygen <=> Hydrogen peroxide + Pyridoxal phosphate (R00278, EC 1.4.3.5). Catalysed by pyridoxamine 5'-phosphate oxidase: pdxH (FA702_11880).

Phenylacetate degradation, phenylaxetate => acetyl-CoA/succinyl-CoA (module M00878, partly present)
1. Phenylacetic acid <=> Phenylacetyl-CoA. ATP + Phenylacetic acid + CoA <=> AMP + Diphosphate + Phenylacetyl-CoA (R02539, EC 6.2.1.30). Catalysed by phenylacetate-CoA ligase: FA702_21100.
2. Phenylacetyl-CoA <=> 2-(1,2-Epoxy-1,2-dihydrophenyl)acetyl-CoA. Reaction R09838. No gene is listed for this step.
3. 2-(1,2-Epoxy-1,2-dihydrophenyl)acetyl-CoA <=> 2-Oxepin-2(3H)-ylideneacetyl-CoA (R09837, EC 5.3.3.18). Catalysed by 2-(1,2-epoxy-1,2-dihydrophenyl)acetyl-CoA isomerase: FA702_02355, FA702_12050.
4. 2-Oxepin-2(3H)-ylideneacetyl-CoA <=> 3-Oxo-5,6-dehydrosuberyl-CoA semialdehyde. Reaction R09836. No gene is listed for this step.
5. 3-Oxo-5,6-dehydrosuberyl-CoA semialdehyde <=> 3-Oxo-5,6-dehydrosuberyl-CoA. Reaction R09820. No gene is listed for this step.
6. 3-Oxo-5,6-dehydrosuberyl-CoA <=> 5-Carboxy-2-pentenoyl-CoA. 3-Oxo-5,6-dehydrosuberyl-CoA + CoA <=> 5-Carboxy-2-pentenoyl-CoA + Acetyl-CoA (R09839, EC 2.3.1.223). Catalysed by 2-(1,2-epoxy-1,2-dihydrophenyl)acetyl-CoA isomerase: FA702_02355, FA702_12050.
7. 5-Carboxy-2-pentenoyl-CoA <=> (3S)-3-Hydroxyadipyl-CoA. 5-Carboxy-2-pentenoyl-CoA + H2O <=> (3S)-3-Hydroxyadipyl-CoA (R06942, EC 4.2.1.17). Catalysed by enoyl-CoA hydratase: FA702_09905.
8. (3S)-3-Hydroxyadipyl-CoA <=> 3-Oxoadipyl-CoA. (3S)-3-Hydroxyadipyl-CoA + NAD+ <=> 3-Oxoadipyl-CoA + NADH + H+ (R06941, EC 1.1.1.157). Catalysed by 3-hydroxybutyryl-CoA dehydrogenase: FA702_12680.
9. 3-Oxoadipyl-CoA <=> Succinyl-CoA. Reaction R00829. No gene is listed for this step.

Methylcitrate cycle (module M00982, partly present)
1. Oxaloacetate + Propanoyl-CoA <=> 2-Methylcitrate. Reaction R00931. No gene is listed for this step.
2. 2-Methylcitrate <=> 2-Methyl-trans-aconitate. Reaction R11263. No gene is listed for this step.
3. 2-Methyl-trans-aconitate <=> (Z)-But-2-ene-1,2,3-tricarboxylate. Reaction R11264. No gene is listed for this step.
4. (Z)-But-2-ene-1,2,3-tricarboxylate <=> (2S,3R)-3-Hydroxybutane-1,2,3-tricarboxylate. (2S,3R)-3-Hydroxybutane-1,2,3-tricarboxylate <=> (Z)-But-2-ene-1,2,3-tricarboxylate + H2O (R04425, EC 4.2.1.99). Catalysed by aconitate hydratase A / 2-methylisocitrate dehydratase: acnA.
5. (2S,3R)-3-Hydroxybutane-1,2,3-tricarboxylate <=> Succinate. (2S,3R)-3-Hydroxybutane-1,2,3-tricarboxylate <=> Pyruvate + Succinate (R00409, EC 4.1.3.30). Catalysed by isocitrate/methylisocitrate lyase: FA702_08935.
6. Succinate <=> Fumarate. Reaction R02164 (FA702_03725, FA702_05295, sdhC, sdhD), as in step 8 of module M00009.
7. Fumarate <=> (S)-Malate. Reaction R01082 (FA702_10865, fumC), as in step 9 of module M00009.
8. (S)-Malate <=> Oxaloacetate. Reaction R00342 (mdh), as in step 10 of module M00009.

Ascorbate biosynthesis, animals, glucose-1P => ascorbate (module M00129, partly present)
1. D-Glucose 1-phosphate <=> UDP-glucose. Reaction R00289 (galU), as in step 1 of module M00854.
2. UDP-glucose <=> UDP-glucuronate. Reaction R00286 (FA702_05860), as in step 1 of module M00999.
3. UDP-glucuronate <=> beta-D-Glucuronoside. Reaction R01383. No gene is listed for this step.
4. beta-D-Glucuronoside <=> D-Glucuronate. H2O + beta-D-Glucuronoside <=> D-Glucuronate + Alcohol (R01478, EC 3.2.1.31). Catalysed by beta-glucuronidase: FA702_18510.
5. D-Glucuronate <=> L-Gulonate. Reaction R01481. No gene is listed for this step.
6. L-Gulonate <=> L-Gulono-1,4-lactone. L-Gulono-1,4-lactone + H2O <=> L-Gulonate (R02933, EC 3.1.1.17). Catalysed by gluconolactonase: FA702_15595.
7. L-Gulono-1,4-lactone => Ascorbate. Reaction R03184 then R00647 or R10053. No gene is listed for this step.

Tyrosine degradation, tyrosine => homogentisate (module M00044, partly present)
1. L-Tyrosine <=> 3-(4-Hydroxyphenyl)pyruvate. L-Tyrosine + 2-Oxoglutarate <=> 3-(4-Hydroxyphenyl)pyruvate + L-Glutamate (R00734, EC 2.6.1.1, 2.6.1.57, 2.6.1.9). Catalysed by aspartate aminotransferase: FA702_12960; histidinol-phosphate aminotransferase: FA702_09630, FA702_10145; aromatic-amino-acid transaminase: FA702_15940.
2. 3-(4-Hydroxyphenyl)pyruvate <=> Homogentisate. 3-(4-Hydroxyphenyl)pyruvate + Oxygen <=> Homogentisate + CO2 (R02521, EC 1.13.11.27). Catalysed by 4-hydroxyphenylpyruvate dioxygenase: hppD (FA702_12095).
3. Homogentisate <=> 4-Maleylacetoacetate. Reaction R02519. No gene is listed for this step.
4. 4-Maleylacetoacetate <=> 4-Fumarylacetoacetate (R03181, EC 5.2.1.2). Catalysed by maleylacetoacetate isomerase: maiA (FA702_12080).
5. 4-Fumarylacetoacetate <=> Acetoacetate + Fumarate. Acetoacetate + Fumarate <=> 4-Fumarylacetoacetate + H2O (R01364, EC 3.7.1.2). Catalysed by fumarylacetoacetase: fahA (FA702_12085), FA702_19005; fumarylacetoacetate (FAA) hydrolase: FA702_07075.

Pantothenate biosynthesis, valine/L-aspartate => pantothenate (module M00119, partly present)
1. L-Valine <=> 3-Methyl-2-oxobutanoic acid. Reaction R01214 (FA702_14235), as in step 5 of module M00019.
2. 3-Methyl-2-oxobutanoic acid <=> 2-Dehydropantoate. 5,10-Methylenetetrahydrofolate + 3-Methyl-2-oxobutanoic acid + H2O <=> Tetrahydrofolate + 2-Dehydropantoate (R01226, EC 2.1.2.11). Catalysed by 3-methyl-2-oxobutanoate hydroxymethyltransferase: panB (FA702_03090).
3. 2-Dehydropantoate <=> (R)-Pantoate. (R)-Pantoate + NADP+ <=> 2-Dehydropantoate + NADPH + H+ (R02472, EC 1.1.1.169). Catalysed by 2-dehydropantoate 2-reductase: FA702_18415, FA702_19315.
4. New starting compound: L-Aspartate <=> beta-Alanine. Reaction R00489. No gene is listed for this step.
5. (R)-Pantoate + beta-Alanine <=> Pantothenate. ATP + (R)-Pantoate + beta-Alanine <=> AMP + Diphosphate + Pantothenate (R02473, EC 6.3.2.1). Catalysed by pantoate--beta-alanine ligase: FA702_12420.

Assimilatory sulfate reduction, sulfate => H2S (module M00176, partly present)
1. Sulfate <=> Adenylyl sulfate. ATP + Sulfate <=> Diphosphate + Adenylyl sulfate (R00529, EC 2.7.7.4). Catalysed by bifunctional enzyme CysN/CysC: cysN (FA702_20475); sulfate adenylyltransferase subunit 2: cysD (FA702_20480).
2. Adenylyl sulfate <=> 3'-Phosphoadenylyl sulfate. ATP + Adenylyl sulfate <=> ADP + 3'-Phosphoadenylyl sulfate (R00509, EC 2.7.1.25). Catalysed by bifunctional enzyme CysN/CysC: cysN.
3. 3'-Phosphoadenylyl sulfate <=> Sulfite. Thioredoxin + 3'-Phosphoadenylyl sulfate <=> Thioredoxin disulfide + Sulfite + Adenosine 3',5'-bisphosphate (R02021, EC 1.8.4.8). Catalysed by phosphoadenosine phosphosulfate reductase: FA702_08915.
4. Sulfite <=> Hydrogen sulfide. Hydrogen sulfide + 3 NADP+ + 3 H2O <=> Sulfite + 3 NADPH + 3 H+ (R00858, EC 1.8.1.2). Catalysed by sulfite reductase (NADPH) hemoprotein beta-component: FA702_08905.

Betaine degradation, bacteria, betaine => pyruvate (module M00975, partly present)
1. Betaine <=> N,N-Dimethylglycine. Reaction R13016. No gene is listed for this step.
2. N,N-Dimethylglycine <=> Sarcosine. Reaction R01564 or R01565 or R13028. No gene is listed for this step.
3. Sarcosine <=> Glycine. Sarcosine + H2O + Oxygen <=> Glycine + Formaldehyde + Hydrogen peroxide (R00610, EC 1.5.3.1). Catalysed by sarcosine oxidase, subunit alpha: FA702_15970; sarcosine oxidase, subunit beta: FA702_15980; sarcosine oxidase, subunit delta: FA702_15975. Alternatively: Sarcosine + Tetrahydrofolate + Oxygen <=> Glycine + 5,10-Methylenetetrahydrofolate + Hydrogen peroxide (R12967, EC 1.5.3.24). Catalysed by sarcosine oxidase, subunit alpha: FA702_15970; sarcosine oxidase, subunit beta: FA702_15980; sarcosine oxidase, subunit delta: FA702_15975.
